One subsystem of Path2Models BMID000000141167, a genome-scale metabolic model of Thermobifida fusca (strain YX): 1 reaction and 1 gene.
The model assigns no subsystems; reactions are grouped by the KEGG pathway of their KEGG reaction, so a group may be only a fragment of its pathway. Arrows are two-way because the pipeline did not curate directions.

reaction | equation | compartment | EC | gene rule | PMID
GDPmannose:dolichyl-phosphate O-beta-D-mannosyltransferase | H(+) + GDP-alpha-D-mannose + Dolichyl phosphate ⇌ Dolichyl phosphate D-mannose + GDP(2-) | intracellular | 2.4.1.83 | TFU_RS09110 [Tfu_1850] | -

Subsystem: N-Glycan biosynthesis